Nitrogen metabolism in Thermoanaerobacter thermocopriae
Subsystem of KBase model GCF_000025645.1, a genome-scale metabolic model of Thermoanaerobacter thermocopriae. It holds 3 reactions and 2 genes.
The model file names no subsystems; reactions are grouped by the subsystem or pathway that their identifiers have in BiGG, VMH, KEGG or MetaCyc, so a group may be only a fragment of its pathway.

reaction | equation | compartment | EC | gene rule | PMID
ammonium-hydroxide:NADP+ oxidoreductase | 3 NADH + 5 H+ + Nitrite -> 2 H2O + 3 NAD + NH3 | cytosol | 1.6.6.-, 1.7.1.15, 1.7.1.4 | THIT_RS06325 or THIT_RS06320 | -
Nitrite reductase (NAD(P)H) | 3 NADPH + 5 H+ + Nitrite -> 2 H2O + 3 NADP + NH3 | cytosol | 1.7.1.4 | THIT_RS06325 or THIT_RS06320 | -
carbonate hydro-lyase (carbon-dioxide-forming) | H2O + CO2 -> H+ + H2CO3 | cytosol | 4.2.1.1 | - | -

Genes: THIT_RS06325, THIT_RS06320